One subsystem of SRR9275144.asm1 (Gibbons-Lab/2021_microbiome_course_data), a genome-scale metabolic model of an organism or community that the file does not name: 10 reactions and 6 genes.
The model file names no subsystems; reactions are grouped by the subsystem or pathway that their identifiers have in BiGG, VMH, KEGG or MetaCyc, so a group may be only a fragment of its pathway.

- H2O + Nicotinamide adenine dinucleotide + Propanal → 2 H+ + Nicotinamide adenine dinucleotide - reduced + Propionate (n-C3:0) in the cytosol. Aldehyde dehydrogenase  propanal  NAD, encoded by k141_56_115. MetaNetX MNXR95751.
- Aminoacetaldehyde C2H5NO + H2O + Nicotinamide adenine dinucleotide → Glycine + 2 H+ + Nicotinamide adenine dinucleotide - reduced in the cytosol. Aldehyde dehydrogenase  aminoacetaldehyde  NAD, encoded by k141_56_115. MetaNetX MNXR95752.
- H2O + S Methylmalonate semialdehyde + Nicotinamide adenine dinucleotide → 2 H+ + Methylmalonate + Nicotinamide adenine dinucleotide - reduced in the cytosol. Aldehyde dehydrogenase  methylmalonate semialdehyde  NAD, encoded by k141_56_115. MetaNetX MNXR95756.
- H2O + Hexanal + Nicotinamide adenine dinucleotide → 2 H+ + Hexanoate (n-C6:0) + Nicotinamide adenine dinucleotide - reduced in the cytosol. Aldehyde dehydrogenase  hexanal  NAD (EC 1.2.1.3, 1.2.1.36, 1.2.1.48, 1.2.1.5), encoded by k141_56_115. MetaNetX MNXR95758.
- D Galactarate → 5 Dehydro 4 deoxy D glucarate + H2O in the cytosol. Galactarate dehydratase (EC 4.2.1.42), encoded by k141_40_100. Rhea 16005, 16006; KEGG R05608; MetaNetX MNXR99955.
- 5 Dehydro 4 deoxy D glucarate + H+ → 2 5 Dioxopentanoate + CO2 + H2O in the cytosol. 5 dehydro 4 deoxyglucarate dehydratase, no gene assigned. MetaNetX MNXR97069.
- 2-Inosose + ATP → ADP + Dihydroxyacetone phosphate + 2 H+ + Malonate semialdehyde in the cytosol. Inositol catabolic reactions  lumped, encoded by k141_63_55. MetaNetX MNXR100843.
- Alpha L Arabinan + 3 H2O → 3 L-Arabinose in the extracellular space. Alpha N arabinofuranosidase, encoded by k141_15_66. MetaNetX MNXR100955.
- Beta D glucose 6 phosphate ⇌ Beta D Glucose 1 phosphate in the cytosol. B phosphoglucomutase (EC 5.4.2.6), encoded by k141_15_12. Rhea 20113, 20114; KEGG R02728; MetaNetX MNXR102549.
- Flavin adenine dinucleotide reduced [cytosol] + 2 H+ [extracellular space] + Menaquinone 7 [cytosol] → Flavin adenine dinucleotide oxidized [cytosol] + 2 H+ [cytosol] + Menaquinol 7 [cytosol]. Succinate dehydrogenase, encoded by k141_26_57. MetaNetX MNXR104631.

Genes: k141_56_115, k141_40_100, k141_63_55, k141_15_66, k141_15_12, k141_26_57

Subsystem: Carbohydrates and related molecules